485.9947 (emmamglass/Bacterial_Pathogens_GENRE_Database): Citrate cycle (TCA cycle)
Organism: Neisseria gonorrhoeae
12 reactions and 21 genes.
The model file names no subsystems; reactions are grouped by the subsystem or pathway that their identifiers have in BiGG, VMH, KEGG or MetaCyc, so a group may be only a fragment of its pathway.
The model names genes by KEGG entries, such as ngo:NGO1980. These are probably homologs, not this organism's own genes.

reaction | equation | compartment | EC | gene rule | PMID
(S)-Malate:(acceptor) oxidoreductase | A + L-Malate <-> AH2 + Oxaloacetate | cytosol | 1.1.5.4 | ngo:NGO1980 or art:Arth_2549 or acti:UA75_05545 | -
Citrate Synthase | H2O + Acetyl-CoA + Oxaloacetate -> CoA + H+ + Citrate | cytosol | 2.3.3.1, 2.3.3.16, 2.3.3.3 | ngo:NGO0918 or vtu:IX91_24070 | -
Aconitate Hydratase | Citrate <-> H2O + cis-Aconitate | cytosol | 4.2.1.3, 4.2.1.4 | ngo:NGO1231 or afa:UZ73_16120 or mhas:MHAS_02118 | -
Aconitate Hydratase, Cytoplasmic, Putative / Citrate Hydro-Lyase/Aconitase, Putative | cis-Aconitate + H2O <-> Isocitrate | cytosol | 4.2.1.3 | ngo:NGO1231 or afa:UZ73_16120 or mhas:MHAS_02118 | -
Isocitrate:Nadp+ Oxidoreductase | Isocitrate + NADP <-> NADPH + H+ + Oxalosuccinate | cytosol | 1.1.1.42 | ngk:NGK_0685 | -
IDH (ambiguous) | Oxalosuccinate + H+ -> CO2 + 2-Oxoglutarate | cytosol | 1.1.1.42, 4.1.1.- | ngk:NGK_0685 | -
2-Oxoglutarate Dehydrogenase E1 Component, Putative / Oxoglutarate Decarboxylase, Putative / Alpha-Ketoglutaric Dehydrogenase, Putative | 2-Oxoglutarate + TPP + H+ -> 3-Carboxy-1-hydroxypropyl-ThPP + CO2 | cytosol | 1.2.4.2 | ngk:NGK_0882 | -
2-oxoglutarate dehydrogenase E1 component, putative / oxoglutarate decarboxylase, putative / alpha-ketoglutaric dehydrogenase, putative | 3-Carboxy-1-hydroxypropyl-ThPP + Enzyme N6-(lipoyl)lysine <-> TPP + S-Succinyldihydrolipoamide-E | cytosol | 1.2.4.2 | ngk:NGK_0882 | -
2-oxoacid dehydrogenase family protein | Dihydrolipoamide-E + Succinyl-CoA <-> S-Succinyldihydrolipoamide-E + CoA | cytosol | 2.3.1.61 | ngo:NGO0916 | -
Succinate Thiokinase | Succinate + ATP + CoA <-> ADP + Phosphate + Succinyl-CoA | cytosol | 6.2.1.5 | ngo:NGO0912 or ngk:NGK_0887 | -
Fumarate Hydratase | L-Malate <-> H2O + Fumarate | cytosol | 4.2.1.2 | nsi:A6J88_13680 or ngo:NGO1029 or ngk:NGK_2008 | -
Complex_II | Q + Succinate <-> QH2 + Fumarate | cytosol | 1.3.5.1 | lhk:LHK_02418 or ngk:NGK_0879 or ngo:NGO0922 or ngo:NGO0923 or ngo:NGO0921 | -

Genes: ngo:NGO0916, ngo:NGO1980, art:Arth_2549, acti:UA75_05545, ngo:NGO0912, ngk:NGK_0887, ngk:NGK_0685, nsi:A6J88_13680, ngo:NGO1029, ngk:NGK_2008, ngo:NGO1231, afa:UZ73_16120, mhas:MHAS_02118, ngk:NGK_0882, ngo:NGO0918, vtu:IX91_24070, lhk:LHK_02418, ngk:NGK_0879, ngo:NGO0922, ngo:NGO0923, ngo:NGO0921